Terpenoid backbone biosynthesis in Streptococcus agalactiae BSU248
Subsystem of AGORA2 Streptococcus agalactiae BSU248, a genome-scale metabolic model of Streptococcus agalactiae BSU248, version 2.01. It holds 8 reactions and 6 genes.

reaction | equation | compartment | EC | gene rule | PMID
GGTT: geranylgeranyltranstransferase | 2-trans,6-trans,10-trans-geranylgeranyl diphosphate(3-) + Isopentenyl diphosphate → all-trans-Pentaprenyl diphosphate + Diphosphate | cytosol | 2.5.1.81 | SAG0095_RS117150 | -
PPTT: trans-pentaprenyltranstransferase | Isopentenyl diphosphate + all-trans-Pentaprenyl diphosphate → all-trans-Hexaprenyl diphosphate + Diphosphate | cytosol | 2.5.1.90 | SAG0095_RS117150 | -
HEXTT: trans-hexaprenyltranstransferase | all-trans-Hexaprenyl diphosphate + Isopentenyl diphosphate → all-trans-Heptaprenyl diphosphate + Diphosphate | cytosol | 2.5.1.30 | unknown gene and SAG0095_RS117150 | -
HETT: all-trans-Heptaprenyltransferase | all-trans-Heptaprenyl diphosphate + Isopentenyl diphosphate → all-trans-Octaprenyl diphosphate + Diphosphate | cytosol | 2.5.1.90 | - | -
LCNGDMAT: dimethylallyl-diphosphate:leachianone-G 2-dimethylallyltransferase | Dimethylallyl diphosphate + Leachianone G ⇌ Diphosphate + Sophoraflavanone G | cytosol | - | SAG0095_RS120720 | -
MEPCT: 2-C-methyl-D-erythritol 4-phosphate cytidylyltransferase | 2-C-methyl-D-erythritol 4-phosphate + CTP + proton → 4-(cytidine 5-diphospho)-2-C-methyl-D-erythritol + Diphosphate | cytosol | 2.7.7.60 | WP_001865311.1 or SAG0095_RS119610 | -
CDPMEK: 4-(cytidine 5-diphospho)-2-C-methyl-D-erythritol kinase | 4-(cytidine 5-diphospho)-2-C-methyl-D-erythritol + ATP → 2-phospho-4-(cytidine 5-diphospho)-2-C-methyl-D-erythritol + ADP + proton | cytosol | 2.7.1.148 | SAG0095_RS114685 | -
PCYSOR: S-prenyl-L-cysteine:oxygen oxidoreductase | Water + O2 + Prenyl-L-cysteine → L-cysteine + Hydrogen peroxide + Prenal | cytosol | - | WP_000438899.1 | -